saponin biosynthesis II in Serinicoccus marinus
Subsystem of Serinicoccus-marinus (paromita98/RECONSTRUCTION-OF-GENOME-SCALE-METABOLIC-MODEL), a genome-scale metabolic model of Serinicoccus marinus. It holds 20 reactions.

1. UDPglucuronate beta-D-glucuronosyltransferase(acceptor-unspecific) (rxn01697_c0), EC 2.4.1.17
   UDPglucuronate + Estrone ⇌ UDP + Estrone glucuronide  (cytosol)

2. UDPglucuronate beta-D-glucuronosyltransferase(acceptor-unspecific) (rxn01721_c0), EC 2.4.1.17
   2 H+ + 2 UDPglucuronate + Bilirubin → 2 UDP + Bilirubin-bisglucuronoside  (cytosol)

3. UDPglucuronate beta-D-glucuronosyltransferase(acceptor-unspecific) (rxn01795_c0), EC 2.4.1.17
   UDPglucuronate + Androsterone ⇌ UDP + Androsterone glucuronide  (cytosol)

4. 17beta-hydroxysteroid UDP-glucuronosyltransferase (rxn01812_c0), EC 2.4.1.17
   UDPglucuronate + Testosterone ⇌ UDP + Testosterone glucuronide  (cytosol)

5. rxn02078 (rxn02078_c0), EC 2.4.1.17
   H+ + UDPglucuronate + Tretin M → UDP + Retinoyl glucuronide  (cytosol)

6. UDPglucuronate beta-D-glucuronosyltransferase(acceptor-unspecific) (rxn02217_c0), EC 2.4.1.17
   UDPglucuronate + Estradiol ⇌ UDP + Estradiol-17beta 3-glucuronide  (cytosol)

7. UDPglucuronate beta-D-glucuronosyltransferase(acceptor-unspecific) (rxn03024_c0), EC 2.4.1.17
   UDPglucuronate + Etiocholan-3alpha-ol-17-one ⇌ UDP + Etiocholan-3alpha-ol-17-one 3-glucuronide  (cytosol)

8. UDPglucuronate beta-D-glucuronosyltransferase(acceptor-unspecific) (rxn03025_c0), EC 2.4.1.17
   UDPglucuronate + 2-Methoxyestrone ⇌ UDP + 2-Methoxyestrone 3-glucuronide  (cytosol)

9. UDPglucuronate beta-D-glucuronosyltransferase(acceptor-unspecific) (rxn03026_c0), EC 2.4.1.17
   UDPglucuronate + 2-Methoxyestradiol-17beta ⇌ UDP + 2-Methoxy-estradiol-17beta 3-glucuronide  (cytosol)

10. UDPglucuronate beta-D-glucuronosyltransferase(acceptor-unspecific) (rxn03202_c0), EC 2.4.1.17
   UDPglucuronate + Estriol ⇌ UDP + 16-Glucuronide-estriol  (cytosol)

11. UDP-glucuronate beta-D-glucuronosyltransferase (rxn04909_c0), EC 2.4.1.17
   UDPglucuronate + Trichloroethanol ⇌ UDP + Urochloralic acid  (cytosol)

12. rxn11787 (rxn11787_c0), EC 2.4.1.17
   UDPglucuronate + SN-38 ⇌ UDP + SN-38G  (cytosol)

13. rxn11789 (rxn11789_c0), EC 2.4.1.17
   UDPglucuronate + Codeine ⇌ UDP + Codeine-6-glucuronide  (cytosol)

14. rxn11790 (rxn11790_c0), EC 2.4.1.17
   UDPglucuronate + Morphine ⇌ UDP + Morphine-3-glucuronide  (cytosol)

15. rxn11791 (rxn11791_c0), EC 2.4.1.17
   UDPglucuronate + Morphine ⇌ UDP + Morphine-6-glucuronide  (cytosol)

16. UDPglucuronate beta-D-glucuronosyltransferase (acceptor-unspecific) (rxn14014_c0), EC 2.4.1.17
   UDPglucuronate + ROH ⇌ UDP + Glucuronide  (cytosol)

17. UDP-glucuronate glucuronohydrolase (rxn14144_c0), EC 2.4.1.17
   H2O + UDPglucuronate → UDP + Glucuronate  (cytosol)

18. UDP-glucuronate glucuronohydrolase (rxn15770_c0), EC 2.4.1.17
   H2O + UDPglucuronate → UDP + beta-D-Glucuronic acid  (cytosol)

19. R09426 (rxn16263_c0), EC 2.4.1.17
   UDPglucuronate + 4-(Methylnitrosamino)-1-(3-pyridyl)-1-butanol ⇌ UDP + 4-(Methylnitrosamino)-1-(3-pyridyl)-1-butanol glucuronide  (cytosol)

20. R09427 (rxn16264_c0), EC 2.4.1.17
   H+ + UDPglucuronate + 4-(Methylnitrosamino)-1-(3-pyridyl)-1-butanol ⇌ UDP + NNAL-N-glucuronide  (cytosol)